1262875.0 (lanl/friendlyNets): Histidine metabolism
Organism: Eggerthella sp. CAG:209
11 reactions and 13 genes.
The model file names no subsystems; reactions are grouped by the subsystem or pathway that their identifiers have in BiGG, VMH, KEGG or MetaCyc, so a group may be only a fragment of its pathway.

reaction | equation | compartment | EC | gene rule | PMID
rxn02320_c0: 5-Amino-2-oxopentanoate:2-oxoglutarate aminotransferase | 2-Oxoglutarate + L-histidinol-phosphate <=> imidazole acetol-phosphate + L-Glutamate | cytosol | 2.6.1.9 | CDB33407.1 | -
rxn00789_c0: 1-(5-phospho-D-ribosyl)-ATP:diphosphate phospho-alpha-D-ribosyl-transferase | ATP + PRPP => Phosphoribosyl-ATP + PPi + H+ | cytosol | 2.4.2.17 | CDB33405.1 | -
rxn02834_c0: Phosphoribosyl-ATP pyrophosphohydrolase | H2O + Phosphoribosyl-ATP => PPi + 2 H+ + Phosphoribosyl-AMP | cytosol | 3.6.1.31 | CDB32762.1 | -
rxn02835_c0: 1-(5-phospho-D-ribosyl)-AMP 1,6-hydrolase | Phosphoribosyl-AMP + H2O <=> phosphoribosylformiminoaicar-phosphate | cytosol | 3.5.4.19 | CDB33414.1 | -
rxn03175_c0: N-(5'-Phospho-D-ribosylformimino)-5-amino-1- (5''-phospho-D-ribosyl)-4-imidazolecarboxamide ketol-isomerase | H+ + phosphoribosylformiminoaicar-phosphate <=> phosphoribulosylformimino-AICAR-phosphate | cytosol | 5.3.1.16 | CDB33411.1 | -
rxn03135_c0: Imidazole-glycerol-3-phosphate synthase | L-Glutamine + phosphoribulosylformimino-AICAR-phosphate => D-erythro-imidazol-glycerol-phosphate + L-Glutamate + 2 H+ + AICAR | cytosol | 2.4.2.-, 4.1.3.-, 4.3.2.10 | CDB33412.1 or CDB33409.1 | -
rxn02473_c0: D-erythro-1-(Imidazol-4-yl)glycerol 3-phosphate hydro-lyase | D-erythro-imidazol-glycerol-phosphate => H2O + imidazole acetol-phosphate | cytosol | 4.2.1.19 | CDB33408.1 | -
rxn02160_c0: L-Histidinol-phosphate phosphohydrolase | H2O + L-histidinol-phosphate => L-Histidinol + Phosphate | cytosol | 3.1.3.15 | CDB33787.1 or CDB33287.1 | -
rxn02159_c0: L-Histidinol:NAD+ oxidoreductase | NAD + L-Histidinol <=> L-Histidinal + NADH + H+ | cytosol | 1.1.1.23 | CDB33406.1 | -
rxn00863_c0: L-Histidinal:NAD+ oxidoreductase | H2O + NAD + L-Histidinal => L-Histidine + NADH + 2 H+ | cytosol | 1.1.1.23 | CDB33406.1 | -
rxn02853_c0: Imidazole acetaldehyde:NAD+ oxidoreductase | Imidazole acetaldehyde + H2O + NAD => 4-Imidazoleacetate + NADH + 2 H+ | cytosol | 1.2.1.3 | CDB33245.1 or CDB33703.1 | -